A KEGG organism pathway
Organism: Marinobacter sp. CA1 (Prokaryotes > Bacteria > other Gammaproteobacteria > Marinobacter)
Derived from the reference map by orthology, which does not show that the pathway is active here.
Only part of this genome's gene assignments is listed here.

## Genes
* J2887_18635: MBOAT family protein [K19294]

This pathway is Exopolysaccharide biosynthesis - Marinobacter sp. CA1.
KEGG pathway maca00543
Class: Metabolism > Glycan biosynthesis and metabolism
